One subsystem of AGORA2 Pseudomonas aeruginosa PABL056, a genome-scale metabolic model of Pseudomonas aeruginosa PABL056, version 2.01: 17 reactions and 42 genes.
Reactions are grouped by the subsystem they have in other AGORA2 strains.

1. 2-Hydroxybutyrate:NAD+ Oxidoreductase, EC 1.1.1.27
   2-Hydroxybutyrate + NAD+ <-> 2-Oxobutanoate + H+ + NADH  (cytoplasm)
   Genes: B476_RS0129635 or B476_RS0130605

2. Acetoacetyl Coenzyme A:Acetate Coa-Transferase, EC 6.2.1.16
   Acetoacetate + ATP + CoA -> Acetoacetyl-CoA + AMP + Diphosphate  (cytoplasm)
   Genes: B476_RS0114760 or WP_019484957.1 or B476_RS0109205 or ((B476_RS0102925 or B476_RS0104570 or WP_019485579.1 or WP_019485718.1 or WP_003091643.1 or B476_RS0125650 or B476_RS0114760 or B476_RS0121250 or B476_RS0120465 or B476_RS0121255 or B476_RS38110) and unknown gene)

3. (S)-Methylmalonyl-CoA hydrolase
   H2O + (S)-methylmalonyl-CoA(5-) <-> Methylmalonate + CoA + H+  (cytoplasm)
   Genes: B476_RS0121200 or B476_RS0114325 or B476_RS0112520

4. 3-Oxopropanoate:NADP+ oxidoreductase (decarboxylating, CoA-acetylating) irreversible
   CoA + 3-oxopropanoate + NADP+ -> Acetyl-CoA + CO2 + NADPH  (cytoplasm)
   Genes: B476_RS0116615

5. Malonyl CoA pyruvate carboxytransferase
   Malonyl-CoA + Pyruvate <-> Acetyl-CoA + Oxaloacetate  (cytoplasm)
   Genes: B476_RS0133155 or WP_003084569.1

6. 2-Methylcitrate Synthase, EC 2.3.3.5
   H2O + Oxaloacetate + Propanoyl-CoA -> 2-methylcitrate(3-) + CoA + H+  (cytoplasm)
   Genes: B476_RS0129135

7. 2-methylcitrate dehydratase, EC 4.2.1.79
   2-methylcitrate(3-) -> (Z)-but-2-ene-1,2,3-tricarboxylate + H2O  (cytoplasm)
   Genes: WP_019486251.1 or B476_RS0129120 or B476_RS0129130

8. 2-methylisocitrate dehydratase, EC 4.2.1.99
   (Z)-but-2-ene-1,2,3-tricarboxylate + H2O -> (2S,3R)-3-hydroxybutane-1,2,3-tricarboxylate  (cytoplasm)

9. methylisocitrate lyase, EC 4.1.3.30
   (2S,3R)-3-hydroxybutane-1,2,3-tricarboxylate <-> Pyruvate + Succinate  (cytoplasm)
   Genes: B476_RS0129140 or WP_003085630.1

10. S 2 Methyl 3 oxopropanoyl CoA pyruvate carboxyltransferase
   (S)-methylmalonyl-CoA(5-) + Pyruvate <-> Oxaloacetate + Propanoyl-CoA  (cytoplasm)
   Genes: B476_RS0133155 or WP_003084569.1

11. Propanoyl-CoA:FAD 2,3-oxidoreductase
   FAD + Propanoyl-CoA <-> FADH2 + acryloyl-CoA(4-)  (cytoplasm)
   Genes: B476_RS0116505

12. Phosphate acetyltransferase, EC 2.3.1.8
   phosphate + Propanoyl-CoA -> CoA + Propanoyl phosphate  (cytoplasm)
   Genes: WP_019486721.1 or B476_RS0135665

13. Propionate kinase, EC 2.7.2.1
   ADP + Propanoyl phosphate <-> ATP + Propionate  (cytoplasm)
   Genes: B476_RS0135670 or B476_RS0119715 or WP_016852802.1 or WP_019486722.1

14. Acetate Coenzyme A Ligase (ADP-Forming), EC 6.2.1.13
   ATP + CoA + Propionate -> ADP + phosphate + Propanoyl-CoA  (cytoplasm)
   Genes: B476_RS0124725 and (B476_RS0135930 or WP_003095161.1 or WP_003110260.1 or B476_RS0130405)

15. Acetyl Coenzyme A Synthase (Propionate), EC 6.2.1.17
   ATP + CoA + Propionate -> AMP + Propanoyl-CoA + Diphosphate  (cytoplasm)
   Genes: B476_RS0124725

16. 3-Oxopropanoate:NADP+ oxidoreductase (decarboxylating, CoA-acetylating)
   CoA + 3-oxopropanoate + NADP+ <-> H+ + Malonyl-CoA + NADPH  (cytoplasm)
   Genes: B476_RS0121305 or B476_RS0117995 or WP_003111187.1 or B476_RS0116615

17. malonate-semialdehyde dehydrogenase (acetylating)
   2-methyl-3-oxopropanoate + CoA + NAD+ -> H+ + (R)-methylmalonyl-CoA(5-) + NADH  (cytoplasm)
   Genes: B476_RS0116615

Subsystem: Propanoate metabolism